One subsystem of AGORA2 Escherichia coli B185, a genome-scale metabolic model of Escherichia coli B185, version 2.01: 14 reactions and 21 genes.

1. S-Alkyl-L-cysteine S-oxide alkyl-sulfenate-lyase
   S-Alkyl-L-cysteine S-oxide <=> 2-aminoacrylic acid + Alkyl sulfenate  (cytosol)
   Genes: ECDG_RS08130 or WP_001302355.1

2. Adenosine phosphosulfate reductase (Menaquinol), EC 1.8.4.8
   Menaquinol 8 + Phosphoadenosine phosphosulfate => 2 H+ + Menaquinone 8 + adenosine 3,5-bismonophosphate(4-) + Sulfite  (cytosol)
   Genes: 550676.3.2688_12.peg

3. sulfite reductase (NADPH2), EC 1.8.1.2
   5 H+ + 3 NADPH + Sulfite => 3 H2O + Hydrogen sulfide + 3 NADP+  (cytosol)
   Genes: 550676.3.2689_14.peg or 550676.3.2690_15.peg

4. Thiosulfate thiol sulfurtransferase
   2 Reduced glutathione + thiosulfate(2-) <=> Oxidized glutathione + Hydrogen sulfide + Sulfite  (cytosol)
   Genes: WP_000144575.1

5. Thiosulfate Sulfurtransferase, EC 2.8.1.1
   hydrogen cyanide + thiosulfate(2-) <=> H+ + Sulfite + thiocyanate  (cytosol)
   Genes: ECDG_RS06280

6. thiol-containing-reductant:hydroperoxide oxidoreductase
   2 Aryl thiol + Hydroperoxide <=> H2O + alcohol + Oxidized thiol-containing reductant (R-S-S-R)  (cytosol)
   Genes: WP_001068682.1

7. 2-mercaptoethanesulfonate,acetoacetate:NADP+ oxidoreductase
   Acetoacetate + Coenzyme M + NADP+ <=> CO2 + NADPH + 2-(2-Oxopropylthio)ethanesulfonate  (cytosol)
   Genes: WP_000537419.1

8. S-Methyl-3-phospho-1-thio-D-glycerate phosphohydrolase
   H2O + S-Methyl-3-phospho-1-thio-D-glycerate <=> H+ + S-Methyl-1-thio-D-glycerate + phosphate  (cytosol)
   Genes: WP_000032691.1 or ECDG_RS06480

9. Sulfoacetaldehyde acetyltransferase, EC 2.3.3.15
   phosphate + Sulfoacetaldehyde => Acetyl phosphate + H+ + Sulfite  (cytosol)
   Genes: WP_001285895.1 or ECDG_RS22125

10. Sulfate adenyltransferase, EC 2.7.7.4
   ATP + GTP + H2O + sulfate => 5-adenylyl sulfate(2-) + GDP + phosphate + Diphosphate  (cytosol)
   Genes: (ECDG_RS10295 or WP_000372392.1) and ECDG_RS10300

11. Taurine dioxygenase, EC 1.14.11.17
   2-Oxoglutarate + O2 + Taurine => Aminoacetaldehyde + CO2 + H+ + Sulfite + Succinate  (cytosol)
   Genes: ECDG_RS21945

12. FMN-dependent monooxygenase taurine
   Reduced FMN + O2 + Taurine => Aminoacetaldehyde + FMN + H2O + H+ + Sulfite  (cytosol)
   Genes: WP_000055980.1 or ECDG_RS18980

13. AMP,sulfite:thioredoxin-disulfide oxidoreductase(adenosine-5-phosphosulfate-forming), EC 1.8.4.10
   H2O + Phosphoadenosine phosphosulfate + Reduced thioredoxin => AMP + 2 H+ + phosphate + Sulfite + Oxidized thioredoxin  (cytosol)
   Genes: ECDG_RS10240 and unknown gene

14. Thioredoxin reductase (EC 1.8.1.9)
   H+ + NADPH + Oxidized thioredoxin <=> NADP+ + Reduced thioredoxin  (cytosol)
   Genes: ECDG_RS19205

Genes: ECDG_RS08130, WP_001302355.1, 550676.3.2688_12.peg, WP_001068682.1, WP_000537419.1, WP_000032691.1, ECDG_RS06480, ECDG_RS10240, WP_001285895.1, ECDG_RS22125, ECDG_RS10295, WP_000372392.1, ECDG_RS10300, 550676.3.2689_14.peg, 550676.3.2690_15.peg, ECDG_RS21945, WP_000055980.1, ECDG_RS18980, ECDG_RS06280, ECDG_RS19205, WP_000144575.1

Subsystem: Sulfur metabolism